Porphyrin and chlorophyll metabolism in Lactiplantibacillus plantarum
Subsystem of Lactobacillus plantarum strain FlyG10.1.9 (Tjmoutinho/Lactobacillus), a genome-scale metabolic model of Lactiplantibacillus plantarum. It holds 18 reactions and 5 genes.
The model file names no subsystems; reactions are grouped by the subsystem or pathway that their identifiers have in BiGG, VMH, KEGG or MetaCyc, so a group may be only a fragment of its pathway.

reaction | equation | compartment | EC | gene rule | PMID
rxn04052_c: precorrin-8X methylmutase | 2 H+ + Cobalt-precorrin 8 ⇌ Cobyrinate | cytosol | 5.4.1.2, 5.4.99.60 | 1590_._616_._peg_._3354 | -
rxn03512_c: Precorrin 8X 11,12-methylmutase | 3 H+ + Precorrin 8 ⇌ Hydrogenobyrinate | cytosol | 5.4.1.2, 5.4.99.61 | 1590_._616_._peg_._3354 | -
rxn06887_c: rxn06887 | 2 H2O + 2 ATP + 2 L-Glutamine + Hydrogenobyrinate ⇌ 2 ADP + 2 Phosphate + 2 L-Glutamate + 2 H+ + Hydrogenobyrinate diamide | cytosol | 6.3.5.9 | 1590_._616_._peg_._1801 | -
rxn06937_c: L-Glutamate:tRNA(Glu) ligase (AMP-forming) | ATP + L-Glutamate + tRNA-Glu → PPi + AMP + H+ + L-Glutamyl-tRNA-Glu | cytosol | 6.1.1.17, 6.1.1.24 | 1590_._616_._peg_._939 | -
rxn00224_c: protoheme ferro-lyase (protoporphyrin-forming) | Protoporphyrin + Fe2+ ⇌ Heme + 2 H+ | cytosol | 4.99.1.1 | 1590_._616_._peg_._2109 | -
rxn02897_c: Nicotinate-nucleotide:dimethylbenzimidazole phospho-D-ribosyltransferase | Nicotinate ribonucleotide + Dimethylbenzimidazole → H+ + Niacin + alpha-Ribazole 5'-phosphate | cytosol | 2.4.2.21 | - | -
rxn03150_c: alpha-ribazole 5-phosphate phosphatase | H2O + alpha-Ribazole 5'-phosphate → Phosphate + alpha-Ribazole | cytosol | 3.1.3.73 | - | -
rxn03538_c: Adenosylcobalamin 5'-phosphate synthase | alpha-Ribazole + Adenosylcobinamide-GDP → H+ + GMP + Calomide | cytosol | 2.7.8.26 | - | -
rxn02304_c: Protoporphyrinogen-IX:oxygen oxidoreductase | 6 H2O + 2 Protoporphyrin → 3 O2 + 2 ProtoporphyrinogenIX | cytosol | 1.3.3.4 | - | -
rxn02303_c: Coproporphyrinogen:oxygen oxidoreductase(decarboxylating) | 2 H2O + 2 CO2 + ProtoporphyrinogenIX → O2 + 2 H+ + CoproporphyrinogenIII | cytosol | 1.3.3.3 | - | -
rxn02288_c: Uroporphyrinogen-III carboxy-lyase | 4 CO2 + CoproporphyrinogenIII → 4 H+ + UroporphyrinogenIII | cytosol | 4.1.1.37 | - | -
rxn02287_c: S-Adenosyl-L-methionine:uroporphyrin-III C-methyltransferase | 2 S-Adenosyl-L-methionine + UroporphyrinogenIII → 2 S-Adenosyl-homocysteine + H+ + Precorrin 2 | cytosol | 2.1.1.107 | - | -
rxn02774_c: S-Adenosyl-L-methionine:uroporphyrin-III C-methyltransferase | NAD + Precorrin 2 → NADH + 2 H+ + Sirohydrochlorin | cytosol | 1.3.1.76 | - | -
rxn02056_c: S-Adenosyl-L-methionine:uroporphyrin-III C-methyltransferase | Sirohydrochlorin + Fe2+ → 2 H+ + Siroheme | cytosol | 4.99.1.4 | - | -
rxn05029_c: ATP:cobinamide Cobeta-adenosyltransferase | ATP + H+ + Cobinamide → Triphosphate + Adenosyl cobinamide | cytosol | 2.5.1.17 | - | -
rxn03536_c: Adenosyl cobinamide kinase | ATP + Adenosyl cobinamide ⇌ ADP + H+ + Adenosyl cobinamide phosphate | cytosol | 2.7.1.156 | 1590_._616_._peg_._423 | -
rxn04413_c: rxn04413 | GTP + Adenosyl cobinamide ⇌ GDP + H+ + Adenosyl cobinamide phosphate | cytosol | 2.7.1.156 | 1590_._616_._peg_._423 | -
rxn03537_c: Adenosyl cobinamide phosphate guanyltransferase | GTP + Adenosyl cobinamide phosphate → PPi + H+ + Adenosylcobinamide-GDP | cytosol | 2.7.7.62 | - | -

Genes: 1590_._616_._peg_._1801, 1590_._616_._peg_._939, 1590_._616_._peg_._423, 1590_._616_._peg_._3354, 1590_._616_._peg_._2109